One subsystem of Path2Models BMID000000142273, a genome-scale metabolic model of Escherichia coli (strain ATCC 9637 / CCM 2024 / DSM 1116 / NCIMB 8666 / NRRL B-766 / W): 24 reactions and 32 genes.
The model assigns no subsystems; reactions are grouped by the KEGG pathway of their KEGG reaction, so a group may be only a fragment of its pathway. Arrows are two-way because the pipeline did not curate directions.

1. L-aspartate:oxygen oxidoreductase, EC 1.4.3.16
   H(+) + hydrogen peroxide + Iminoaspartate <=> dioxygen + L-aspartate(1-)  (intracellular)
   Genes: ECW_m2803 or MetaCyc_GJE5_2799_MONOMER

2. L-aspartate:NADP+ oxidoreductase (deaminating), EC 1.4.1.21
   H(+) + H(+) + Iminoaspartate + NADPH <=> L-aspartate(1-) + NADP(+)  (intracellular)
   Genes: ECW_m2803

3. L-aspartate:NAD+ oxidoreductase (deaminating), EC 1.4.1.21
   H(+) + H(+) + NADH(2-) + Iminoaspartate <=> L-aspartate(1-) + NAD(+)  (intracellular)
   Genes: ECW_m2803

4. deamido-NAD+:ammonia ligase (AMP-forming), EC 6.3.1.5, 6.3.5.1
   H(+) + diphosphate(3-) + AMP + NAD(+) <=> NH4(+) + ATP + deamido-NAD(2-)  (intracellular)
   Genes: ECW_m1909 or MetaCyc_GJE5_1906_MONOMER

5. Deamino-NAD+ nucleotidohydrolase, EC 3.6.1.22, 3.6.1.9
   H2O + deamido-NAD(2-) <=> 2 H(+) + AMP + nicotinate beta-D-ribonucleotide  (intracellular)
   Genes: ECW_m4355

6. Nicotinate-nucleotide:pyrophosphate phosphoribosyltransferase (carboxylating), EC 2.4.2.19
   2 H(+) + 5-phosphoribosyl diphosphate + quinolinate(2-) <=> diphosphate(3-) + CO(2) + nicotinate beta-D-ribonucleotide  (intracellular)
   Genes: ECW_m0106 or MetaCyc_GJE5_106_MONOMER

7. Nicotinate D-ribonucleotide phosphohydrolase, EC 3.1.3.5
   nicotinate beta-D-ribonucleotide + H2O <=> beta-D-ribosylnicotinate + phosphate  (intracellular)
   Genes: ECW_m0552 or ECW_m2480 or ECW_m2950 or ECW_m4633 or ECW_m4735

8. Nicotinate D-ribonucleoside:orthophosphate ribosyltransferase, EC 2.4.2.1
   H(+) + nicotinate + alpha-D-ribose 1-phosphate(2-) <=> beta-D-ribosylnicotinate + phosphate  (intracellular)
   Genes: ECW_m4746

9. ATP:nicotinamide-nucleotide adenylyltransferase, EC 2.7.7.1, 2.7.7.18
   H(+) + nicotinate beta-D-ribonucleotide + ATP <=> diphosphate(3-) + deamido-NAD(2-)  (intracellular)
   Genes: ECW_m0693 or MetaCyc_GJE5_692_MONOMER

10. Deamido-NAD+:L-glutamine amido-ligase (AMP-forming), EC 6.3.1.5, 6.3.5.1
   H2O + ATP + deamido-NAD(2-) + L-glutamine zwitterion <=> H(+) + diphosphate(3-) + AMP + NAD(+) + L-glutamate  (intracellular)
   Genes: ECW_m1909

11. NAD+ phosphohydrolase, EC 3.6.1.22, 3.6.1.9, 6.5.1.2
   H2O + NAD(+) <=> 2 H(+) + AMP + beta-nicotinamide D-ribonucleotide  (intracellular)
   Genes: ECW_m4355 or MetaCyc_GJE5_4343_MONOMER

12. ATP:nicotinamide-nucleotide adenylyltransferase, EC 2.7.7.1, 2.7.7.18
   H(+) + ATP + beta-nicotinamide D-ribonucleotide <=> diphosphate(3-) + NAD(+)  (intracellular)
   Genes: ECW_m0693 or MetaCyc_GJE5_4737_MONOMER

13. ATP:NAD+ 2'-phosphotransferase, EC 2.7.1.23
   H(+) + NADP(+) + ADP <=> ATP + NAD(+)  (intracellular)
   Genes: ECW_m2842 or ECW_m1767 or ECW_m1768 or ECW_m4319 or MetaCyc_GJE5_2838_MONOMER

14. NADPH:NAD+ oxidoreductase, EC 1.6.1.1, 1.6.1.2
   NADPH + NAD(+) <=> NADH(2-) + NADP(+)  (intracellular)
   Genes: ECW_m4319 or ECW_m1767 or ECW_m1768 or ECW_m2842 or MetaCyc_GJE5_1764_MONOMER or MetaCyc_GJE5_1765_MONOMER or MetaCyc_GJE5_4309_MONOMER

15. NADP+ 2'-phosphohydrolase, EC 3.1.3.-
   H2O + NADP(+) <=> NAD(+) + phosphate  (intracellular)

16. NAD nucleosidase, mitochondrial, EC 3.2.2.5, 3.2.2.6, 3.5.1.-
   H2O + NAD(+) <=> H(+) + nicotinamide + ADP-D-ribose  (intracellular)

17. Nicotinamide amidohydrolase, EC 3.5.1.19
   H2O + nicotinamide <=> NH4(+) + nicotinate  (intracellular)
   Genes: ECW_m1937 or MetaCyc_GJE5_679_MONOMER

18. Nicotinate D-ribonucleotide:diphosphate phosphoribosyltransferase, EC 2.4.2.11
   H(+) + nicotinate + 5-phosphoribosyl diphosphate <=> diphosphate(3-) + nicotinate beta-D-ribonucleotide  (intracellular)
   Genes: ECW_m1041 or MetaCyc_GJE5_1038_MONOMER

19. Nicotinamide-D-ribonucleotide amidohydrolase, EC 3.5.1.42
   H2O + beta-nicotinamide D-ribonucleotide <=> NH4(+) + nicotinate beta-D-ribonucleotide  (intracellular)
   Genes: MetaCyc_GJE5_2895_MONOMER

20. N-Ribosylnicotinamide:orthophosphate ribosyltransferase, EC 2.4.2.1
   H(+) + nicotinamide + alpha-D-ribose 1-phosphate(2-) <=> beta-nicotinamide D-riboside + phosphate  (intracellular)
   Genes: ECW_m4746

21. Nicotinamide ribonucleotide phosphohydrolase, EC 3.1.3.5
   H2O + beta-nicotinamide D-ribonucleotide <=> beta-nicotinamide D-riboside + phosphate  (intracellular)
   Genes: ECW_m0552 or ECW_m2480 or ECW_m2950 or ECW_m4633 or ECW_m4735

22. ATP:N-ribosylnicotinamide 5'-phosphotransferase, EC 2.7.1.22
   H(+) + beta-nicotinamide D-ribonucleotide + ADP <=> beta-nicotinamide D-riboside + ATP  (intracellular)
   Genes: MetaCyc_GJE5_4737_MONOMER

23. Nicotinamide D-ribonucleotide phosphoribohydrolase, EC 3.2.2.14
   H2O + beta-nicotinamide D-ribonucleotide <=> H(+) + nicotinamide + D-ribose 5-phosphate  (intracellular)

24. glycerone phosphate:iminosuccinate alkyltransferase (cyclizing), EC 2.5.1.72
   Iminoaspartate + glycerone phosphate <=> 2 H2O + quinolinate(2-) + phosphate  (intracellular)
   Genes: ECW_m0805 or MetaCyc_GJE5_804_MONOMER

Genes: ECW_m4355, ECW_m2803, MetaCyc_GJE5_2799_MONOMER, ECW_m0805, MetaCyc_GJE5_804_MONOMER, ECW_m0106, MetaCyc_GJE5_106_MONOMER, ECW_m0552, ECW_m2480, ECW_m2950, ECW_m4633, ECW_m4735, ECW_m4746, ECW_m0693, MetaCyc_GJE5_692_MONOMER, ECW_m1909, MetaCyc_GJE5_1906_MONOMER, ECW_m1041, MetaCyc_GJE5_1038_MONOMER, ECW_m1937, MetaCyc_GJE5_679_MONOMER, MetaCyc_GJE5_4343_MONOMER, MetaCyc_GJE5_4737_MONOMER, ECW_m2842, ECW_m1767, ECW_m1768, ECW_m4319, MetaCyc_GJE5_2838_MONOMER, MetaCyc_GJE5_1764_MONOMER, MetaCyc_GJE5_1765_MONOMER, MetaCyc_GJE5_4309_MONOMER, MetaCyc_GJE5_2895_MONOMER

Subsystem: Nicotinate and nicotinamide metabolism